A KEGG organism pathway
Organism: Claveliimonas bilis (Prokaryotes > Bacteria > Clostridia > Claveliimonas)
Projected from a reference pathway through KEGG orthologs, so not all of it need apply to this organism.

## Reactions
  Hydrogen sulfide => L-Cysteine. O-Acetyl-L-serine + Hydrogen sulfide <=> L-Cysteine + Acetate (R00897, EC 2.5.1.47). Catalysed by cysteine synthase: EUBC25_05220, EUBC25_22490.

This pathway is Sulfur cycle - Claveliimonas bilis.
KEGG pathway cbil01320
Class: Pathway map

## Modules complete in this genome
  Cysteine biosynthesis, serine => cysteine (M00021)
